Pathway: Metabolic pathways - Desulfolithobacter dissulfuricans (part 5 of 5)
KEGG pathway ddu01100
Organism: Desulfolithobacter dissulfuricans (Prokaryotes > Bacteria > Thermodesulfobacteriota > Desulfolithobacter)
Genes are placed on KEGG's reference pathway by orthology. The organism may not use every step.

[Further reactions]
* dADP <=> dAMP. ATP + dAMP <=> ADP + dADP (R01547, EC 2.7.4.3). Catalysed by adenylate kinase: adk.
* dAMP <=> Deoxyadenosine. dAMP + H2O <=> Deoxyadenosine + Orthophosphate (R02088, EC 3.1.3.5). Catalysed by 5'/3'-nucleotidase: surE.
* Deoxyadenosine <=> Adenine. Deoxyadenosine + Orthophosphate <=> Adenine + 2-Deoxy-D-ribose 1-phosphate (R02557, EC 2.4.2.1). Catalysed by purine-nucleoside phosphorylase: GF1_04710.
* ATP <=> dATP. ATP + Formate <=> dATP + CO2 + H2O (R11634, EC 1.1.98.6). Catalysed by ribonucleoside-triphosphate reductase (formate): GF1_26260.
* Cob(I)yrinate a,c diamide <=> Adenosyl cobyrinate a,c diamide. Cob(I)yrinate a,c diamide + ATP <=> Adenosyl cobyrinate a,c diamide + Triphosphate (R05220, EC 2.5.1.17). Catalysed by cob(I)alamin adenosyltransferase: cobO.
* Hypoxanthine <=> Deoxyinosine. Deoxyinosine + Orthophosphate <=> Hypoxanthine + 2-Deoxy-D-ribose 1-phosphate (R02748, EC 2.4.2.1). Catalysed by purine-nucleoside phosphorylase: GF1_04710.
* IMP <=> Hypoxanthine. IMP + Diphosphate <=> Hypoxanthine + 5-Phospho-alpha-D-ribose 1-diphosphate (R01132, EC 2.4.2.8). Catalysed by hypoxanthine phosphoribosyltransferase: GF1_00290.
* Dimethylallyl diphosphate <=> tRNA containing 6-isopentenyladenosine. Dimethylallyl diphosphate + tRNA adenine <=> Diphosphate + tRNA containing 6-isopentenyladenosine (R01122, EC 2.5.1.75). Catalysed by tRNA dimethylallyltransferase: miaA (GF1_14560).
* 3-Methyl-2-oxobutanoic acid <=> L-Valine. L-Valine + Pyruvate <=> 3-Methyl-2-oxobutanoic acid + L-Alanine (R01215, EC 2.6.1.66). Catalysed by valine--pyruvate aminotransferase: avtA (GF1_08410).
* D-Fructose 1-phosphate <=> Glycerone phosphate. D-Fructose 1-phosphate <=> Glycerone phosphate + D-Glyceraldehyde (R02568, EC 4.1.2.13). Catalysed by fructose-bisphosphate aldolase, class II: GF1_13220.
* beta-D-Glucose <=> beta-D-Glucose 6-phosphate. ATP + beta-D-Glucose <=> ADP + beta-D-Glucose 6-phosphate (R01600, EC 2.7.1.2). Catalysed by glucokinase: GF1_29010.
* CTP <=> CMP. CTP + H2O <=> CMP + Diphosphate (R00515, EC 3.6.1.-). Catalysed by nucleoside triphosphate pyrophosphatase: GF1_05770.
* CMP <=> Cytidine. CMP + H2O <=> Cytidine + Orthophosphate (R00511, EC 3.1.3.5). Catalysed by 5'/3'-nucleotidase: surE.
* CDP <=> CMP. ATP + CMP <=> ADP + CDP (R00512, EC 2.7.4.25). Catalysed by CMP/dCMP kinase: cmk (GF1_30620).
* dCTP <=> dCMP. dCTP + H2O <=> dCMP + Diphosphate (R01668, EC 3.6.1.12). Catalysed by dCTP diphosphatase: GF1_29070.
* dUDP <=> dUMP. ATP + dUMP <=> ADP + dUDP (R02098, EC 2.7.4.9). Catalysed by dTMP kinase: GF1_15730.
* dUMP <=> dCMP. dCMP + H2O <=> dUMP + Ammonia (R01663, EC 3.5.4.12). Catalysed by dCMP deaminase: GF1_18580.
* dUTP <=> UTP. UTP + Formate <=> dUTP + CO2 + H2O (R11635, EC 1.1.98.6). Catalysed by ribonucleoside-triphosphate reductase (formate): GF1_26260.
* CTP <=> dCTP. CTP + Formate <=> dCTP + CO2 + H2O (R11636, EC 1.1.98.6). Catalysed by ribonucleoside-triphosphate reductase (formate): GF1_26260.
* L-Lysine <=> (3S)-3,6-Diaminohexanoate (R00461, EC 5.4.3.2). Catalysed by lysine 2,3-aminomutase: yjeK (GF1_10830).
* L-Serine <=> 5,10-Methylenetetrahydromethanopterin. L-Serine + 5,6,7,8-Tetrahydromethanopterin <=> 5,10-Methylenetetrahydromethanopterin + Glycine + H2O (R09099, EC 2.1.2.1). Catalysed by glycine hydroxymethyltransferase: GF1_10340.
* Chitobiose <=> N-Acetyl-D-glucosamine. Chitobiose + H2O <=> 2 N-Acetyl-D-glucosamine (R00022, EC 3.2.1.52). Catalysed by beta-N-acetylhexosaminidase: GF1_07310.
* Uroporphyrinogen I <=> Coproporphyrinogen I. Uroporphyrinogen I <=> Coproporphyrinogen I + 4 CO2 (R04972, EC 4.1.1.37). Catalysed by uroporphyrinogen decarboxylase: hemE.
* Hydroxyproline <=> L-1-Pyrroline-3-hydroxy-5-carboxylate. Hydroxyproline + NAD+ <=> L-1-Pyrroline-3-hydroxy-5-carboxylate + NADH + H+ (R03291, EC 1.5.1.2). Catalysed by pyrroline-5-carboxylate reductase: proC.
* Hydroxyproline <=> L-1-Pyrroline-3-hydroxy-5-carboxylate. Hydroxyproline + NADP+ <=> L-1-Pyrroline-3-hydroxy-5-carboxylate + NADPH + H+ (R03293, EC 1.5.1.2). Catalysed by pyrroline-5-carboxylate reductase: proC.
* alpha-D-Ribose 1-phosphate <=> D-Ribose 5-phosphate (R01057, EC 5.4.2.2). Catalysed by phosphomannomutase / phosphoglucomutase: xanA.
* UMP <=> UTP. UTP + H2O <=> UMP + Diphosphate (R00662, EC 3.6.1.-). Catalysed by nucleoside triphosphate pyrophosphatase: GF1_05770.
* UMP <=> Uridine. UMP + H2O <=> Uridine + Orthophosphate (R00963, EC 3.1.3.5). Catalysed by 5'/3'-nucleotidase: surE.
* UMP <=> Uracil. UMP + Diphosphate <=> Uracil + 5-Phospho-alpha-D-ribose 1-diphosphate (R00966, EC 2.4.2.9). Catalysed by uracil phosphoribosyltransferase: upp (GF1_01740); pyrimidine operon attenuation protein / uracil phosphoribosyltransferase: pyrR (GF1_21950).
* Thiamin diphosphate <=> Thiamin triphosphate. Thiamin diphosphate + ADP <=> Thiamin triphosphate + AMP (R11319, EC 2.7.4.3). Catalysed by adenylate kinase: adk.
* Inositol 1-phosphate <=> myo-Inositol. Inositol 1-phosphate + H2O <=> myo-Inositol + Orthophosphate (R01185, EC 3.1.3.25). Catalysed by myo-inositol-1(or 4)-monophosphatase: suhB.
* 2-Polyprenyl-6-methoxy-1,4-benzoquinone <=> 2-Polyprenyl-3-methyl-6-methoxy-1,4-benzoquinone. 2-Polyprenyl-6-methoxy-1,4-benzoquinone + S-Adenosyl-L-methionine <=> 2-Polyprenyl-3-methyl-6-methoxy-1,4-benzoquinone + S-Adenosyl-L-homocysteine (R08774). Catalysed by demethylmenaquinone methyltransferase / 2-methoxy-6-polyprenyl-1,4-benzoquinol methylase: ubiE.
* Links Ubiquinol and Ubiquinone. 2 Ubiquinol + Oxygen + 4 H+ <=> 2 Ubiquinone + 2 H2O + 4 H+ (R11325, EC 7.1.1.7). Catalysed by cytochrome bd ubiquinol oxidase subunit I: cydA (GF1_29720); cytochrome bd ubiquinol oxidase subunit II: cydB_1 (GF1_29690), cydB_2 (GF1_29730).
* L-Aspartate 4-semialdehyde <=> L-Homocysteine. Hydrogen sulfide + L-Aspartate 4-semialdehyde + 2 Reduced ferredoxin + 2 H+ <=> L-Homocysteine + H2O + 2 Oxidized ferredoxin (R12505, EC 2.8.1.16). Catalysed by L-aspartate semialdehyde sulfurtransferase: GF1_17180.
* UDP-N-acetylmuramoyl-L-alanyl-D-glutamyl-6-carboxy-L-lysyl-D-alanyl-D-alanine <=> Undecaprenyl-diphospho-N-acetylmuramoyl-L-alanyl-D-glutamyl-meso-2,6-diaminopimeloyl-D-alanyl-D-alanine. UDP-N-acetylmuramoyl-L-alanyl-D-glutamyl-6-carboxy-L-lysyl-D-alanyl-D-alanine + di-trans,poly-cis-Undecaprenyl phosphate <=> UMP + Undecaprenyl-diphospho-N-acetylmuramoyl-L-alanyl-D-glutamyl-meso-2,6-diaminopimeloyl-D-alanyl-D-alanine (R05630, EC 2.7.8.13). Catalysed by phospho-N-acetylmuramoyl-pentapeptide-transferase: mraY (GF1_20690).
* Undecaprenyl-diphospho-N-acetylmuramoyl-L-alanyl-D-glutamyl-meso-2,6-diaminopimeloyl-D-alanyl-D-alanine <=> Undecaprenyl-diphospho-N-acetylmuramoyl-(N-acetylglucosamine)-L-alanyl-D-glutamyl-meso-2,6-diaminopimeloyl-D-alanyl-D-alanine. Undecaprenyl-diphospho-N-acetylmuramoyl-L-alanyl-D-glutamyl-meso-2,6-diaminopimeloyl-D-alanyl-D-alanine + UDP-N-acetyl-alpha-D-glucosamine <=> Undecaprenyl-diphospho-N-acetylmuramoyl-(N-acetylglucosamine)-L-alanyl-D-glutamyl-meso-2,6-diaminopimeloyl-D-alanyl-D-alanine + UDP (R05032, EC 2.4.1.227). Catalysed by UDP-N-acetylglucosamine--N-acetylmuramyl-(pentapeptide) pyrophosphoryl-undecaprenol N-acetylglucosamine transferase: murG (GF1_20660).
* UDP-glucose <=> Sucrose. UDP-glucose + D-Fructose <=> UDP + Sucrose (R00806, EC 2.4.1.13). Catalysed by sucrose synthase: spsA (GF1_10940).
* Phenylacetyl-CoA <=> Phenylacetic acid. Phenylacetyl-CoA + H2O <=> Phenylacetic acid + CoA (R09840, EC 3.1.2.-). Catalysed by acyl-CoA thioesterase: GF1_28000.
* 3-Hydroxyanthranilate <=> Cinnavalininate. 2 3-Hydroxyanthranilate + 4 Oxygen <=> Cinnavalininate + 2 Superoxide + 2 Hydrogen peroxide + 2 H+ (R02670, EC 1.11.1.6). Catalysed by catalase: katA (GF1_24640).
* Nicotinate D-ribonucleotide <=> Nicotinate D-ribonucleoside. Nicotinate D-ribonucleotide + H2O <=> Nicotinate D-ribonucleoside + Orthophosphate (R03346, EC 3.1.3.5). Catalysed by 5'/3'-nucleotidase: surE.
* Nicotinate D-ribonucleoside <=> Nicotinate. Nicotinate D-ribonucleoside + Orthophosphate <=> Nicotinate + alpha-D-Ribose 1-phosphate + H+ (R02295, EC 2.4.2.1). Catalysed by purine-nucleoside phosphorylase: GF1_04710.
* NAD+ <=> NADP+. ATP + NAD+ <=> ADP + NADP+ (R00104, EC 2.7.1.23). Catalysed by NAD+ kinase: nadK (GF1_07460).
* NAD+ <=> NADP+. NADPH + NAD+ + H+ <=> NADP+ + NADH + H+ (R13176, EC 7.1.1.1). Catalysed by proton-translocating NAD(P)+ transhydrogenase subunit alpha: pntA (GF1_01760), GF1_01770; proton-translocating NAD(P)+ transhydrogenase subunit beta: pntB (GF1_01780).
* dGDP <=> dGTP. dGTP + Pyruvate <=> dGDP + Phosphoenolpyruvate (R01858, EC 2.7.1.40). Catalysed by pyruvate kinase: GF1_27480.
* dGDP <=> dGMP. ATP + dGMP <=> ADP + dGDP (R02090, EC 2.7.4.8). Catalysed by guanylate kinase: gmk.
* dCDP <=> dCMP. ATP + dCMP <=> ADP + dCDP (R01665, EC 2.7.4.25). Catalysed by CMP/dCMP kinase: cmk.
* dCDP <=> dCMP. dCDP + H2O <=> dCMP + Orthophosphate (R01667, EC 3.6.1.12). Catalysed by dCTP diphosphatase: GF1_29070.
* L-Alanine <=> Pyruvate. L-Alanine + NAD+ + H2O <=> Pyruvate + Ammonia + NADH + H+ (R00396, EC 1.4.1.1). Catalysed by alanine dehydrogenase: ald (GF1_29090).
* L-Alanine <=> D-Alanine (R00401, EC 5.1.1.1). Catalysed by alanine racemase: GF1_08040.
* Formate <=> CO2. Formate + NAD+ <=> H+ + CO2 + NADH (R00519, EC 1.17.1.9). Catalysed by formate dehydrogenase major subunit: fdnG (GF1_07600); formate dehydrogenase iron-sulfur subunit: fdhB (GF1_07590); formate dehydrogenase subunit gamma: fdhC (GF1_07580).
* Indole <=> L-Tryptophan. L-Serine + Indole <=> L-Tryptophan + H2O (R00674, EC 4.2.1.20). Catalysed by tryptophan synthase beta chain: trpB_1; tryptophan synthase beta chain: trpB_2.
* O-Phospho-L-serine <=> L-Cysteine. O-Phospho-L-serine + Hydrogen sulfide <=> L-Cysteine + Orthophosphate (R07274, EC 2.5.1.47). Catalysed by cysteine synthase: GF1_32240.
* dTTP <=> dTMP. dTTP + H2O <=> dTMP + Diphosphate (R11323, EC 3.6.1.-). Catalysed by nucleoside triphosphate pyrophosphatase: GF1_05770.
* Thymidine <=> dTMP. dTMP + H2O <=> Thymidine + Orthophosphate (R01569, EC 3.1.3.5). Catalysed by 5'/3'-nucleotidase: surE.
* 7,8-Diaminononanoate <=> 8-Amino-7-(carboxyamino)nonanoate. 7,8-Diaminononanoate + CO2 <=> 8-Amino-7-(carboxyamino)nonanoate (R12933, EC 6.3.3.3). Catalysed by dethiobiotin synthetase: bioD.
* Urea <=> HCO3-. Urea + 2 H2O <=> HCO3- + 2 Ammonia (R13420, EC 3.5.1.5). Catalysed by urease subunit alpha: ureC (GF1_22610); urease subunit beta: ureB (GF1_22620); urease subunit gamma: ureA (GF1_22630).
* HCO3- <=> CO2. HCO3- + H+ <=> CO2 + H2O (R10092, EC 4.2.1.1). Catalysed by carbonic anhydrase: ecaB (GF1_24870); carbonic anhydrase: GF1_25480.
* Maltose <=> D-Glucose. Amylose + n D-Glucose <=> n Maltose (R05196, EC 2.4.1.25). Catalysed by 4-alpha-glucanotransferase: GF1_18930.
* S-Adenosyl-L-homocysteine <=> S-Inosyl-L-homocysteine. S-Adenosyl-L-homocysteine + H2O <=> S-Inosyl-L-homocysteine + Ammonia (R00193, EC 3.5.4.28). Catalysed by 5-methylthioadenosine/S-adenosylhomocysteine deaminase: mtaD_1, mtaD_2.
* Tetrahydrobiopterin <=> 7,8-Dihydrobiopterin. Tetrahydrobiopterin + NADP+ <=> 7,8-Dihydrobiopterin + NADPH + H+ (R11765, EC 1.5.1.3). Catalysed by dihydrofolate reductase: folA.
* Reduced FMN <=> Dimethylbenzimidazole. Reduced FMN + Oxygen <=> Dimethylbenzimidazole + D-Erythrose 4-phosphate + H2O (R09083, EC 1.13.11.79). Catalysed by 5,6-dimethylbenzimidazole synthase: GF1_30330.
* Reduced FMN <=> Prenylated FMNH2. Dimethylallyl phosphate + Reduced FMN <=> Prenylated FMNH2 + Orthophosphate (R11225, EC 2.5.1.129). Catalysed by flavin prenyltransferase: ubiX.
* 5-Oxoproline <=> L-Glutamate. ATP + 5-Oxoproline + 2 H2O <=> ADP + Orthophosphate + L-Glutamate (R00251, EC 3.5.2.9). Catalysed by 5-oxoprolinase (ATP-hydrolysing): oplaH (GF1_04470).
* Propanoate <=> Propanoyl-CoA. ATP + Propanoate + CoA <=> ADP + Orthophosphate + Propanoyl-CoA (R00920, EC 6.2.1.13). Catalysed by acetate---CoA ligase (ADP-forming): GF1_15610.
* Propanoate <=> Propanoyl-CoA. ATP + Propanoate + CoA <=> AMP + Diphosphate + Propanoyl-CoA (R00925, EC 6.2.1.1, 6.2.1.17). Catalysed by acetyl-CoA synthetase: acsA; propionyl-CoA synthetase: GF1_29580.
* D-Tagatose 6-phosphate <=> D-Tagatose 1,6-bisphosphate. D-Tagatose 6-phosphate + ATP <=> D-Tagatose 1,6-bisphosphate + ADP (R03236, EC 2.7.1.11). Catalysed by ATP-dependent phosphofructokinase / diphosphate-dependent phosphofructokinase: pfk-1.
* myo-Inositol 4-phosphate <=> myo-Inositol. myo-Inositol 4-phosphate + H2O <=> myo-Inositol + Orthophosphate (R01186, EC 3.1.3.25). Catalysed by myo-inositol-1(or 4)-monophosphatase: suhB.
* 3,4-Dihydroxymandelaldehyde <=> 3,4-Dihydroxyphenylethyleneglycol. 3,4-Dihydroxyphenylethyleneglycol + NAD+ <=> 3,4-Dihydroxymandelaldehyde + NADH + H+ (R04880, EC 1.1.1.1). Catalysed by alcohol dehydrogenase, propanol-preferring: GF1_04630.
* sn-Glycerol 3-phosphate <=> Glycerone phosphate. sn-Glycerol 3-phosphate + NAD+ <=> Glycerone phosphate + NADH + H+ (R00842, EC 1.1.1.94). Catalysed by glycerol-3-phosphate dehydrogenase (NAD(P)+): gpsA (GF1_30810).
* sn-Glycerol 3-phosphate <=> Glycerone phosphate. sn-Glycerol 3-phosphate + NADP+ <=> Glycerone phosphate + NADPH + H+ (R00844, EC 1.1.1.94). Catalysed by glycerol-3-phosphate dehydrogenase (NAD(P)+): gpsA.
* sn-Glycerol 3-phosphate <=> Glycerol. ATP + Glycerol <=> ADP + sn-Glycerol 3-phosphate (R00847, EC 2.7.1.30). Catalysed by glycerol kinase: glpK (GF1_31540).
* sn-Glycerol 3-phosphate <=> Glycerone phosphate. sn-Glycerol 3-phosphate + FAD <=> Glycerone phosphate + FADH2 (R00848, EC 1.1.5.3). Catalysed by glycerol-3-phosphate dehydrogenase: glpA (GF1_04900).
* sn-Glycerol 3-phosphate <=> 1-Acyl-sn-glycerol 3-phosphate. Acyl phosphate + sn-Glycerol 3-phosphate <=> 1-Acyl-sn-glycerol 3-phosphate + Orthophosphate (R12241, EC 2.3.1.275). Catalysed by acyl phosphate:glycerol-3-phosphate acyltransferase: plsY (GF1_28250).
* 1,2-Diacyl-sn-glycerol <=> Phosphatidate. ATP + 1,2-Diacyl-sn-glycerol <=> ADP + Phosphatidate (R02240, EC 2.7.1.107). Catalysed by diacylglycerol kinase (ATP): dgkA (GF1_29570).
* CDP-diacylglycerol <=> Phosphatidylglycerophosphate. CDP-diacylglycerol + sn-Glycerol 3-phosphate <=> CMP + Phosphatidylglycerophosphate (R01801, EC 2.7.8.5). Catalysed by CDP-diacylglycerol---glycerol-3-phosphate 3-phosphatidyltransferase: pgsA (GF1_31920).
* Phosphatidylglycerophosphate <=> Phosphatidylglycerol. Phosphatidylglycerophosphate + H2O <=> Phosphatidylglycerol + Orthophosphate (R02029, EC 3.1.3.27). Catalysed by phosphatidylglycerophosphatase A: GF1_28300.
* Cardiolipin <=> Phosphatidylglycerol. 2 Phosphatidylglycerol <=> Cardiolipin + Glycerol (R07390, EC 2.7.8.-). Catalysed by cardiolipin synthase A/B: clsA (GF1_08310).
* D-Glucose 6-phosphate <=> D-Glucose. ATP + D-Glucose <=> ADP + D-Glucose 6-phosphate (R00299, EC 2.7.1.2). Catalysed by glucokinase: GF1_29010.
* D-Glucose 6-phosphate <=> D-Fructose 6-phosphate (R00771, EC 5.3.1.9). Catalysed by glucose-6-phosphate isomerase: pgi.
* D-Glucose 6-phosphate <=> 1D-myo-Inositol 3-phosphate (R07324, EC 5.5.1.4). Catalysed by myo-inositol-1-phosphate synthase: GF1_14290.
* Glutathione <=> Cys-Gly. Glutathione + H2O <=> Cys-Gly + L-Glutamate (R00494, EC 3.4.19.13). Catalysed by gamma-glutamyltranspeptidase / glutathione hydrolase: ggt (GF1_08450).
* Cys-Gly <=> Glycine + L-Cysteine. Cys-Gly + H2O <=> L-Cysteine + Glycine (R00899, EC 3.4.11.1, 3.4.11.2). Catalysed by leucyl aminopeptidase: pepA (GF1_12850); aminopeptidase N: pepN (GF1_18470).
* Glutathione <=> (5-L-Glutamyl)-L-amino acid. Glutathione + L-Amino acid <=> Cys-Gly + (5-L-Glutamyl)-L-amino acid (R01262, EC 2.3.2.2). Catalysed by gamma-glutamyltranspeptidase / glutathione hydrolase: ggt.
* R-S-Glutathione <=> R-S-Cysteinylglycine. R-S-Glutathione + H2O <=> R-S-Cysteinylglycine + L-Glutamate (R03916, EC 2.3.2.2). Catalysed by gamma-glutamyltranspeptidase / glutathione hydrolase: ggt.
* R-S-Cysteinylglycine <=> S-Substituted L-cysteine. R-S-Cysteinylglycine + H2O <=> S-Substituted L-cysteine + Glycine (R04951, EC 3.4.11.1, 3.4.11.2). Catalysed by leucyl aminopeptidase: pepA; aminopeptidase N: pepN.
* Tetrathionate <=> Thiosulfate. Tetrathionate + 2 e- <=> 2 Thiosulfate (R10150). Catalysed by tetrathionate reductase subunit A: GF1_03950; tetrathionate reductase subunit B: ttrB_2 (GF1_03930), GF1_06590.
* L-Fuculose 1-phosphate <=> Glycerone phosphate. L-Fuculose 1-phosphate <=> Glycerone phosphate + (S)-Lactaldehyde (R02262, EC 4.1.2.17). Catalysed by L-fuculose-phosphate aldolase: GF1_19250.
* Nitroalkane <=> Nitrite. Ethylnitronate + Oxygen + Reduced FMN <=> Acetaldehyde + Nitrite + FMN + H2O (R00025, EC 1.13.12.16). Catalysed by nitronate monooxygenase: GF1_02650.
* Trithionate <=> HSO3-. Trithionate + HO- + NAD+ + 2 H2O <=> 3 HSO3- + NADH + H+ (R00295, EC 1.8.1.22). Catalysed by dissimilatory sulfite reductase alpha subunit: GF1_25910; dissimilatory sulfite reductase beta subunit: GF1_25900.
* 4-Hydroxy-2-oxoglutarate <=> Glyoxylate. 4-Hydroxy-2-oxoglutarate <=> Pyruvate + Glyoxylate (R00470, EC 4.1.3.42). Catalysed by 2-dehydro-3-deoxyphosphogluconate aldolase / (4S)-4-hydroxy-2-oxoglutarate aldolase: GF1_11470.
* L-Asparagine <=> L-Aspartate. ATP + L-Aspartate + L-Glutamine + H2O <=> AMP + Diphosphate + L-Asparagine + L-Glutamate (R00578, EC 6.3.5.4). Catalysed by asparagine synthase (glutamine-hydrolysing): GF1_00330, GF1_00470, GF1_21420.
* ITP <=> IMP. ITP + H2O <=> IMP + Diphosphate (R00720, EC 3.6.1.66). Catalysed by XTP/dITP diphosphohydrolase: GF1_30820.
* ITP <=> IDP. ATP + IDP <=> ADP + ITP (R00722, EC 2.7.4.6). Catalysed by nucleoside-diphosphate kinase: GF1_17980.
* Ethanol <=> Acetaldehyde. Ethanol + NAD+ <=> Acetaldehyde + NADH + H+ (R00754, EC 1.1.1.1). Catalysed by alcohol dehydrogenase, propanol-preferring: GF1_04630.
* Sucrose 6'-phosphate <=> UDP-glucose. UDP-glucose + D-Fructose 6-phosphate <=> UDP + Sucrose 6'-phosphate (R00766, EC 2.4.1.14). Catalysed by sucrose-phosphate synthase: sps (GF1_10930).
* O-Acetyl-L-homoserine <=> L-Homocysteine. O-Acetyl-L-homoserine + Hydrogen sulfide <=> L-Homocysteine + Acetate (R01287, EC 2.5.1.49). Catalysed by O-acetylhomoserine (thiol)-lyase: metY.
* Acyl-[acyl-carrier protein] <=> trans-2,3-Dehydroacyl-[acyl-carrier protein]. Acyl-[acyl-carrier protein] + NADP+ <=> trans-2,3-Dehydroacyl-[acyl-carrier protein] + NADPH + H+ (R01404, EC 1.3.1.10, 1.3.1.104). Catalysed by enoyl-[acyl-carrier protein] reductase I: fabI; enoyl-[acyl-carrier protein] reductase III: fabL.
* Cob(I)alamin <=> Cobamide coenzyme. ATP + Cob(I)alamin <=> Triphosphate + Cobamide coenzyme (R01492, EC 2.5.1.17). Catalysed by cob(I)alamin adenosyltransferase: cobO.
* Deoxycytidine <=> dCMP. dCMP + H2O <=> Deoxycytidine + Orthophosphate (R01664, EC 3.1.3.5). Catalysed by 5'/3'-nucleotidase: surE.
* (R)-S-Lactoylglutathione <=> (R)-Lactate. (R)-S-Lactoylglutathione + H2O <=> Glutathione + (R)-Lactate (R01736, EC 3.1.2.6). Catalysed by hydroxyacylglutathione hydrolase: GF1_06970.
* O-Acetyl-L-homoserine <=> L-Homoserine. Acetyl-CoA + L-Homoserine <=> CoA + O-Acetyl-L-homoserine (R01776, EC 2.3.1.31). Catalysed by homoserine O-acetyltransferase/O-succinyltransferase: metX.
* O-Acetyl-L-homoserine <=> L-Homocysteine. O-Acetyl-L-homoserine + Thiosulfate + Thioredoxin + H+ <=> L-Homocysteine + Sulfite + Thioredoxin disulfide + Acetate (R02026). Catalysed by O-acetylhomoserine (thiol)-lyase: metY.
* Nicotinamide-beta-riboside <=> Nicotinamide. Nicotinamide-beta-riboside + Orthophosphate <=> Nicotinamide + alpha-D-Ribose 1-phosphate (R02294, EC 2.4.2.1). Catalysed by purine-nucleoside phosphorylase: GF1_04710.
* Nicotinamide-beta-riboside <=> Nicotinamide D-ribonucleotide. Nicotinamide D-ribonucleotide + H2O <=> Nicotinamide-beta-riboside + Orthophosphate (R02323, EC 3.1.3.5). Catalysed by 5'/3'-nucleotidase: surE.
* Deoxyuridine <=> dUMP. dUMP + H2O <=> Deoxyuridine + Orthophosphate (R02102, EC 3.1.3.5). Catalysed by 5'/3'-nucleotidase: surE.
* Deoxyuridine <=> Uracil. Deoxyuridine + Orthophosphate <=> Uracil + 2-Deoxy-D-ribose 1-phosphate (R02484, EC 2.4.2.1). Catalysed by purine-nucleoside phosphorylase: GF1_04710.
* beta-D-Fructose 6-phosphate <=> alpha-D-Glucose 6-phosphate. alpha-D-Glucose 6-phosphate <=> beta-D-Fructose 6-phosphate (R02740, EC 5.3.1.9). Catalysed by glucose-6-phosphate isomerase: pgi.
* 3-Oxoacyl-[acyl-carrier protein] <=> (3R)-3-Hydroxyacyl-[acyl-carrier protein]. (3R)-3-Hydroxyacyl-[acyl-carrier protein] + NADP+ <=> 3-Oxoacyl-[acyl-carrier protein] + NADPH + H+ (R02767, EC 1.1.1.100). Catalysed by 3-oxoacyl-[acyl-carrier protein] reductase: fabG_1, GF1_10290, fabG_2.
* (3R)-3-Hydroxyacyl-[acyl-carrier protein] <=> trans-2,3-Dehydroacyl-[acyl-carrier protein]. (3R)-3-Hydroxyacyl-[acyl-carrier protein] <=> trans-2,3-Dehydroacyl-[acyl-carrier protein] + H2O (R10208, EC 4.2.1.59). Catalysed by 3-hydroxyacyl-[acyl-carrier-protein] dehydratase: fabZ.
* UDP-N-acetylmuramoyl-L-alanine <=> UDP-N-acetylmuramoyl-L-alanyl-D-glutamate. ATP + UDP-N-acetylmuramoyl-L-alanine + D-Glutamate <=> ADP + Orthophosphate + UDP-N-acetylmuramoyl-L-alanyl-D-glutamate (R02783, EC 6.3.2.9). Catalysed by UDP-N-acetylmuramoylalanine--D-glutamate ligase: murD (GF1_20680).
* UDPMurNAc(oyl-L-Ala-D-gamma-Glu-L-Lys-D-Ala-D-Ala) <=> MurAc(oyl-L-Ala-D-gamma-Glu-L-Lys-D-Ala-D-Ala)-diphospho-undecaprenol. UDPMurNAc(oyl-L-Ala-D-gamma-Glu-L-Lys-D-Ala-D-Ala) + di-trans,poly-cis-Undecaprenyl phosphate <=> UMP + MurAc(oyl-L-Ala-D-gamma-Glu-L-Lys-D-Ala-D-Ala)-diphospho-undecaprenol (R05629, EC 2.7.8.13). Catalysed by phospho-N-acetylmuramoyl-pentapeptide-transferase: mraY.
* MurAc(oyl-L-Ala-D-gamma-Glu-L-Lys-D-Ala-D-Ala)-diphospho-undecaprenol <=> Undecaprenyl-diphospho-N-acetylmuramoyl-(N-acetylglucosamine)-L-alanyl-gamma-D-glutamyl-L-lysyl-D-alanyl-D-alanine. MurAc(oyl-L-Ala-D-gamma-Glu-L-Lys-D-Ala-D-Ala)-diphospho-undecaprenol + UDP-N-acetyl-alpha-D-glucosamine <=> Undecaprenyl-diphospho-N-acetylmuramoyl-(N-acetylglucosamine)-L-alanyl-gamma-D-glutamyl-L-lysyl-D-alanyl-D-alanine + UDP (R05662, EC 2.4.1.227). Catalysed by UDP-N-acetylglucosamine--N-acetylmuramyl-(pentapeptide) pyrophosphoryl-undecaprenol N-acetylglucosamine transferase: murG.
* XTP <=> Xanthosine 5'-phosphate. XTP + H2O <=> Xanthosine 5'-phosphate + Diphosphate (R02720, EC 3.6.1.66). Catalysed by XTP/dITP diphosphohydrolase: GF1_30820.
* Pantetheine <=> Pantetheine 4'-phosphate. ATP + Pantetheine <=> ADP + Pantetheine 4'-phosphate (R02971, EC 2.7.1.33). Catalysed by type III pantothenate kinase: coaX.
* UDP-N-acetylmuramoyl-L-alanine <=> UDP-N-acetylmuramate. ATP + UDP-N-acetylmuramate + L-Alanine <=> ADP + Orthophosphate + UDP-N-acetylmuramoyl-L-alanine (R03193, EC 6.3.2.8). Catalysed by UDP-N-acetylmuramate--alanine ligase: murC (GF1_20650).
* 3'-AMP <=> Adenosine. 3'-AMP + H2O <=> Adenosine + Orthophosphate (R01562, EC 3.1.3.6). Catalysed by 5'/3'-nucleotidase: surE.
* 3'-UMP <=> Uridine. 3'-UMP + H2O <=> Uridine + Orthophosphate (R01877, EC 3.1.3.6). Catalysed by 5'/3'-nucleotidase: surE.
* Carbamate <=> Carbamoyl phosphate. ATP + Carbamate <=> ADP + Carbamoyl phosphate (R01395, EC 6.3.5.5). Catalysed by carbamoyl-phosphate synthase large subunit: carB; carbamoyl-phosphate synthase small subunit: carA.
* D-Allose 6-phosphate <=> D-Allulose 6-phosphate (R09030, EC 5.3.1.6). Catalysed by ribose 5-phosphate isomerase B: rpiB.
* Hydrogen selenide <=> Selenophosphoric acid. ATP + Hydrogen selenide + H2O <=> AMP + Selenophosphoric acid + Orthophosphate (R03595, EC 2.7.9.3). Catalysed by selenide, water dikinase: GF1_26350.
* Selenophosphoric acid <=> L-Selenocysteinyl-tRNA(Sec). L-Seryl-tRNA(Sec) + Selenophosphoric acid <=> L-Selenocysteinyl-tRNA(Sec) + Orthophosphate (R08219, EC 2.9.1.1). Catalysed by L-seryl-tRNA(Ser) seleniumtransferase: selA (GF1_17370).
* Glutaminyl-tRNA <=> L-Glutamine. ATP + L-Glutamine + tRNA(Gln) <=> AMP + Diphosphate + Glutaminyl-tRNA (R03652, EC 6.1.1.18). Catalysed by glutaminyl-tRNA synthetase: glnS (GF1_13010).
* Glutaminyl-tRNA <=> L-Glutamyl-tRNA(Gln). Glutaminyl-tRNA + L-Glutamate + Orthophosphate + ADP <=> L-Glutamyl-tRNA(Gln) + L-Glutamine + ATP + H2O (R03905, EC 6.3.5.7). Catalysed by aspartyl-tRNA(Asn)/glutamyl-tRNA(Gln) amidotransferase subunit A: gatA (GF1_30640); aspartyl-tRNA(Asn)/glutamyl-tRNA(Gln) amidotransferase subunit B: gatB (GF1_30940); aspartyl-tRNA(Asn)/glutamyl-tRNA(Gln) amidotransferase subunit C: gatC (GF1_30650).
* 3'-CMP <=> Cytidine. 3'-CMP + H2O <=> Cytidine + Orthophosphate (R02370, EC 3.1.3.6). Catalysed by 5'/3'-nucleotidase: surE.
* Selenohomocysteine <=> L-Selenomethionine. Selenohomocysteine + 5-Methyltetrahydropteroyltri-L-glutamate <=> L-Selenomethionine + Tetrahydropteroyltri-L-glutamate (R09365, EC 2.1.1.13). Catalysed by methionine synthase / methylenetetrahydrofolate reductase (NADH): metF-2.
* L-Selenomethionine <=> Selenomethionyl-tRNA(Met). ATP + L-Selenomethionine + tRNA(Met) <=> AMP + Diphosphate + Selenomethionyl-tRNA(Met) (R04773, EC 6.1.1.10). Catalysed by methionyl-tRNA synthetase: metG (GF1_00160).
* Guanosine 3'-phosphate <=> Guanosine. Guanosine 3'-phosphate + H2O <=> Guanosine + Orthophosphate (R02148, EC 3.1.3.6). Catalysed by 5'/3'-nucleotidase: surE.
* trans-3-Chloroallyl aldehyde <=> trans-3-Chloro-2-propene-1-ol. trans-3-Chloro-2-propene-1-ol + NAD+ <=> trans-3-Chloroallyl aldehyde + NADH + H+ (R05233, EC 1.1.1.1). Catalysed by alcohol dehydrogenase, propanol-preferring: GF1_04630.
* cis-3-Chloroallyl aldehyde <=> cis-3-Chloro-2-propene-1-ol. cis-3-Chloro-2-propene-1-ol + NAD+ <=> cis-3-Chloroallyl aldehyde + NADH + H+ (R05234, EC 1.1.1.1). Catalysed by alcohol dehydrogenase, propanol-preferring: GF1_04630.
* Cobalt-precorrin 3 <=> Cobalt-precorrin 4. Cobalt-precorrin 3 + S-Adenosyl-L-methionine <=> Cobalt-precorrin 4 + S-Adenosyl-L-homocysteine (R05809, EC 2.1.1.131). Catalysed by precorrin-3B C17-methyltransferase / cobalt-factor III methyltransferase: GF1_00190.
* L-Allothreonine <=> L-2-Amino-3-oxobutanoic acid. L-Allothreonine + NADP+ <=> L-2-Amino-3-oxobutanoic acid + NADPH + H+ (R10851, EC 1.1.1.381). Catalysed by 3-hydroxy acid dehydrogenase / malonic semialdehyde reductase: GF1_02560.
* (S)-2-Aminobutanoate <=> 2-Oxobutanoate. (S)-2-Aminobutanoate + 2-Oxoglutarate <=> 2-Oxobutanoate + L-Glutamate (R10991, EC 2.6.1.42). Catalysed by branched-chain amino acid aminotransferase: ilvK.
* Acyl-[acyl-carrier protein] <=> Acyl phosphate. Acyl-[acyl-carrier protein] + Orthophosphate <=> Acyl phosphate + Acyl-carrier protein (R12240, EC 2.3.1.274). Catalysed by phosphate acyltransferase: plsX (GF1_10240).
* Acyl-[acyl-carrier protein] + Malonyl-[acyl-carrier protein] <=> 3-Oxoacyl-[acyl-carrier protein] + CO2 + Acyl-carrier protein (R02768, EC 2.3.1.179, 2.3.1.41). Catalysed by 3-oxoacyl-[acyl-carrier-protein] synthase I: fabB; 3-oxoacyl-[acyl-carrier-protein] synthase II: GF1_10320.

[Other genes on the map]
* GF1_21480: metal-transporting ATPase [K01535; EC 7.1.2.1]
* atpB (GF1_25660): ATP synthase subunit a [K02108]
* atpE (GF1_25650): ATP synthase subunit c [K02110]
* atpA (GF1_25030): ATP synthase subunit alpha [K02111; EC 7.1.2.2, 7.2.2.1]
* atpD (GF1_25010): ATP synthase subunit beta [K02112; EC 7.1.2.2, 7.2.2.1]
* atpC (GF1_25000): ATP synthase epsilon chain [K02114]
* atpG (GF1_25020): ATP synthase gamma chain [K02115]
* mrdA (GF1_23920): penicillin-binding protein 2 [K05515; EC 3.4.16.4]

[Modules complete in this genome]
* Lysine biosynthesis, DAP aminotransferase pathway, aspartate => lysine (M00527)
* Cysteine biosynthesis, serine => cysteine (M00021)
* Ornithine biosynthesis, glutamate => ornithine (M00028)
* Adenine ribonucleotide biosynthesis, IMP => ADP,ATP (M00049)
* Guanine ribonucleotide biosynthesis, IMP => GDP,GTP (M00050)
* Pyrimidine ribonucleotide biosynthesis, UMP => UDP/UTP,CDP/CTP (M00052)
* beta-Oxidation, acyl-CoA synthesis (M00086)
* CMP-KDO biosynthesis, ribulose-5P => CMP-KDO (M00063)
* C1-unit interconversion, prokaryotes (M00140)
* Citrate cycle, first carbon oxidation, oxaloacetate => 2-oxoglutarate (M00010)
* Glycolysis, core module involving three-carbon compounds (M00002)
* Gluconeogenesis, oxaloacetate => fructose-6P (M00003)
* PRPP biosynthesis, ribose-5P => PRPP (M00005)
* Glycolysis (Embden-Meyerhof pathway), glucose => pyruvate (M00001)
* Pentose phosphate pathway, non-oxidative phase, fructose-6P => ribose-5P (M00007)
* Entner-Doudoroff pathway, glucose-6P => glyceraldehyde-3P + pyruvate (M00008)
* Proline biosynthesis, glutamate => proline (M00015)
* Biotin biosynthesis, pimeloyl-ACP/CoA => biotin (M00123)
* Propanoyl-CoA metabolism, propanoyl-CoA => succinyl-CoA (M00741)
* UDP-Glc biosynthesis, Glc => UDP-Glc (M00549)
* Isoleucine biosynthesis, threonine => 2-oxobutanoate => isoleucine (M00570)
* Leucine biosynthesis, 2-oxoisovalerate => 2-oxoisocaproate (M00432)
* Fatty acid biosynthesis, elongation (M00083)
* Dissimilatory sulfate reduction, sulfate => H2S (M00596)
* Pyruvate oxidation, pyruvate => acetyl-CoA (M00307)
* Nitrogen fixation, nitrogen => ammonia (M00175)
* Arginine biosynthesis, ornithine => arginine (M00844)
* dTDP-L-Rha biosynthesis, Glc-1P => dTDP-L-Rha (M00793)
* UDP-GlcNAc biosynthesis, prokaryotes, Fru-6P => UDP-GlcNAc (M00909)
* UDP-MurNAc biosynthesis, Fru-6P => UDP-MurNAc (M00995)
* UDP-GalNAcA biosynthesis, UDP-GlcNAc => UDP-GalNAcA (M01036)
* UDP-GlcA/GalA biosynthesis, UDP-Glc => UDP-GlcA => UDP-GalA (M00999)
* GDP-Man biosynthesis, Fru-6P => GDP-Man (M01000)

[Related pathways]
* Glycolysis / Gluconeogenesis; Citrate cycle (TCA cycle); Pentose phosphate pathway; Pentose and glucuronate interconversions; Fructose and mannose metabolism; Galactose metabolism; Ascorbate and aldarate metabolism; Fatty acid biosynthesis; Fatty acid degradation; Ubiquinone and other terpenoid-quinone biosynthesis; Oxidative phosphorylation; Arginine biosynthesis; Purine metabolism; Pyrimidine metabolism; Alanine, aspartate and glutamate metabolism; Glycine, serine and threonine metabolism; Monobactam biosynthesis; Cysteine and methionine metabolism; Valine, leucine and isoleucine degradation; Valine, leucine and isoleucine biosynthesis; Lysine biosynthesis; Lysine degradation; Arginine and proline metabolism; Carbapenem biosynthesis; Histidine metabolism; Tyrosine metabolism; Phenylalanine metabolism; Phenylalanine, tyrosine and tryptophan biosynthesis; Novobiocin biosynthesis; beta-Alanine metabolism; Taurine and hypotaurine metabolism; Phosphonate and phosphinate metabolism; Selenocompound metabolism; Cyanoamino acid metabolism; D-Amino acid metabolism; Glutathione metabolism; Starch and sucrose metabolism; Amino sugar and nucleotide sugar metabolism; Streptomycin biosynthesis; Polyketide sugar unit biosynthesis; Acarbose and validamycin biosynthesis; Lipopolysaccharide biosynthesis; Biosynthesis of various nucleotide sugars; Exopolysaccharide biosynthesis; Peptidoglycan biosynthesis; Glycerolipid metabolism; Inositol phosphate metabolism; Glycerophospholipid metabolism; Pyruvate metabolism; Chloroalkane and chloroalkene degradation; Naphthalene degradation; Aminobenzoate degradation; Glyoxylate and dicarboxylate metabolism; Nitrotoluene degradation; Propanoate metabolism; Butanoate metabolism; C5-Branched dibasic acid metabolism; One carbon pool by folate; Methane metabolism; Carbon fixation by Calvin cycle; Other carbon fixation pathways; Thiamine metabolism; Riboflavin metabolism; Vitamin B6 metabolism; Nicotinate and nicotinamide metabolism; Pantothenate and CoA biosynthesis; Biotin metabolism; Folate biosynthesis; Porphyrin metabolism; Terpenoid backbone biosynthesis; Nitrogen metabolism; Sulfur metabolism; Biosynthesis of various plant secondary metabolites
